A KEGG organism pathway
Organism: Exiguobacterium sp. N4-1P (Prokaryotes > Bacteria > Bacilli > Exiguobacterium)
Derived from the reference map by orthology, which does not show that the pathway is active here.
Only part of this genome's gene assignments is listed here.

[Genes]
- A0126_10865: isocitrate dehydrogenase (NADP(+)) [K00031; EC 1.1.1.42]
- A0126_05945: catalase HPII [K03781; EC 1.11.1.6]

This pathway is Peroxisome - Exiguobacterium sp. N4-1P.
KEGG pathway exi04146
Class: Cellular Processes > Transport and catabolism
